One subsystem of ecModel_batch (Yeast-Species-GEMs, ec_yHMPu5000034710_Kluyveromyces_dobzhanskii_GEM), a genome-scale metabolic model of an organism that the file does not name: 907 reactions and 39 genes (part 2 of 8).

reaction | equation | compartment | EC | gene rule | PMID
PE methyltransferase (1-18:1, 2-18:1), ER membrane (arm) | S-adenosyl-L-methionine + phosphatidylethanolamine (1-18:1, 2-18:1) => pmet_r_2495 | endoplasmic reticulum membrane | - | CHO2 [A0A0A8LDB3_9SACH] or OPI3 [A0A0A8LCM1_9SACH] | -
PE methyltransferase (1-18:1, 2-18:1), ER membrane (No1) | 9.7012e-06 prot_A0A0A8LDB3 [cytoplasm] + pmet_r_2495 [endoplasmic reticulum membrane] => H+ [endoplasmic reticulum membrane] + S-adenosyl-L-homocysteine [endoplasmic reticulum membrane] + phosphatidyl-N-methylethanolamine (1-18:1, 2-18:1) [endoplasmic reticulum membrane] | several | - | CHO2 [A0A0A8LDB3_9SACH] | -
phosphatidyl-N-methylethanolamine methyltransferase (1-18:1, 2-18:1), ER membrane (No1) | S-adenosyl-L-methionine [endoplasmic reticulum membrane] + phosphatidyl-N-methylethanolamine (1-18:1, 2-18:1) [endoplasmic reticulum membrane] + 3.9683e-05 prot_A0A0A8LCM1 [cytoplasm] => H+ [endoplasmic reticulum membrane] + S-adenosyl-L-homocysteine [endoplasmic reticulum membrane] + phosphatidyl-N,N-dimethylethanolamine (1-18:1, 2-18:1) [endoplasmic reticulum membrane] | several | - | OPI3 [A0A0A8LCM1_9SACH] | -
phosphatidyl-N,N-dimethylethanolamine methyltransferase (1-18:1, 2-18:1), ER membrane (No1) | S-adenosyl-L-methionine [endoplasmic reticulum membrane] + phosphatidyl-N,N-dimethylethanolamine (1-18:1, 2-18:1) [endoplasmic reticulum membrane] + 3.9683e-05 prot_A0A0A8LCM1 [cytoplasm] => H+ [endoplasmic reticulum membrane] + S-adenosyl-L-homocysteine [endoplasmic reticulum membrane] + phosphatidylcholine (1-18:1, 2-18:1) [endoplasmic reticulum membrane] | several | - | OPI3 [A0A0A8LCM1_9SACH] | -
PC phospholipase B (1-18:1, 2-18:1), ER membrane (No1) | H2O [endoplasmic reticulum membrane] + phosphatidylcholine (1-18:1, 2-18:1) [endoplasmic reticulum membrane] + 1.4065e-07 prot_A0A0A8L0A3 [cytoplasm] => H+ [endoplasmic reticulum membrane] + oleate [endoplasmic reticulum membrane] + 1-acylglycerophosphocholine (18:1) [endoplasmic reticulum membrane] | several | - | NTE1 [A0A0A8L0A3_9SACH] | -
PE methyltransferase (1-18:1, 2-18:1), ER membrane (No2) | 3.9683e-05 prot_A0A0A8LCM1 [cytoplasm] + pmet_r_2495 [endoplasmic reticulum membrane] => H+ [endoplasmic reticulum membrane] + S-adenosyl-L-homocysteine [endoplasmic reticulum membrane] + phosphatidyl-N-methylethanolamine (1-18:1, 2-18:1) [endoplasmic reticulum membrane] | several | - | OPI3 [A0A0A8LCM1_9SACH] | -
cholinephosphotransferase (1-18:1, 2-18:1), ER membrane | diglyceride (1-18:1, 2-18:1) + CDP-choline => H+ + CMP + phosphatidylcholine (1-18:1, 2-18:1) | endoplasmic reticulum membrane | 2.7.8.1, 2.7.8.2 | EPT1 [YHR123W] or CPT1 [A0A0A8LDR5_9SACH] | -
CDP-diacylglycerol synthase (1-18:1, 2-18:1), ER membrane (No1) | H+ [endoplasmic reticulum membrane] + phosphatidate (1-18:1, 2-18:1) [endoplasmic reticulum membrane] + CTP [endoplasmic reticulum membrane] + 3.1141e-05 prot_A0A0A8LC08 [cytoplasm] => diphosphate [endoplasmic reticulum membrane] + CDP-diacylglycerol (1-18:1, 2-18:1) [endoplasmic reticulum membrane] | several | - | CDS1 [A0A0A8LC08_9SACH] | -
PS synthase (1-18:1, 2-18:1), ER membrane (No1) | CDP-diacylglycerol (1-18:1, 2-18:1) [endoplasmic reticulum membrane] + L-serine [endoplasmic reticulum membrane] + 0.00017921 prot_A0A0A8LA81 [cytoplasm] => H+ [endoplasmic reticulum membrane] + CMP [endoplasmic reticulum membrane] + phosphatidyl-L-serine (1-18:1, 2-18:1) [endoplasmic reticulum membrane] | several | - | CHO1 [A0A0A8LA81_9SACH] | -
PI synthase (1-18:1, 2-18:1), ER membrane (No1) | CDP-diacylglycerol (1-18:1, 2-18:1) [endoplasmic reticulum membrane] + myo-inositol [endoplasmic reticulum membrane] + 0.00061275 prot_A0A0A8L725 [cytoplasm] => H+ [endoplasmic reticulum membrane] + CMP [endoplasmic reticulum membrane] + 1-phosphatidyl-1D-myo-inositol (1-18:1, 2-18:1) [endoplasmic reticulum membrane] | several | - | PIS1 [A0A0A8L725_9SACH] | -
CDP-diacylglycerol synthase (1-18:1, 2-18:1), ER membrane (reversible) (No1) | diphosphate [endoplasmic reticulum membrane] + CDP-diacylglycerol (1-18:1, 2-18:1) [endoplasmic reticulum membrane] + 3.1141e-05 prot_A0A0A8LC08 [cytoplasm] => H+ [endoplasmic reticulum membrane] + phosphatidate (1-18:1, 2-18:1) [endoplasmic reticulum membrane] + CTP [endoplasmic reticulum membrane] | several | - | CDS1 [A0A0A8LC08_9SACH] | -
ethanolaminephosphotransferase (1-16:0, 2-16:1), ER membrane | diglyceride (1-16:0, 2-16:1) + CDP-ethanolamine => H+ + CMP + phosphatidylethanolamine (1-16:0, 2-16:1) | endoplasmic reticulum membrane | 2.7.8.1, 2.7.8.2 | EPT1 [YHR123W] | -
PE methyltransferase (1-16:0, 2-16:1), ER membrane (arm) | phosphatidylethanolamine (1-16:0, 2-16:1) + S-adenosyl-L-methionine => pmet_r_2488 | endoplasmic reticulum membrane | - | CHO2 [A0A0A8LDB3_9SACH] or OPI3 [A0A0A8LCM1_9SACH] | -
PE methyltransferase (1-16:0, 2-16:1), ER membrane (No1) | pmet_r_2488 [endoplasmic reticulum membrane] + 9.7012e-06 prot_A0A0A8LDB3 [cytoplasm] => H+ [endoplasmic reticulum membrane] + S-adenosyl-L-homocysteine [endoplasmic reticulum membrane] + phosphatidyl-N-methylethanolamine (1-16:0, 2-16:1) [endoplasmic reticulum membrane] | several | - | CHO2 [A0A0A8LDB3_9SACH] | -
phosphatidyl-N-methylethanolamine methyltransferase (1-16:0, 2-16:1), ER membrane (No1) | S-adenosyl-L-methionine [endoplasmic reticulum membrane] + phosphatidyl-N-methylethanolamine (1-16:0, 2-16:1) [endoplasmic reticulum membrane] + 3.9683e-05 prot_A0A0A8LCM1 [cytoplasm] => H+ [endoplasmic reticulum membrane] + S-adenosyl-L-homocysteine [endoplasmic reticulum membrane] + phosphatidyl-N,N-dimethylethanolamine (1-16:0, 2-16:1) [endoplasmic reticulum membrane] | several | - | OPI3 [A0A0A8LCM1_9SACH] | -
phosphatidyl-N,N-dimethylethanolamine methyltransferase (1-16:0, 2-16:1), ER membrane (No1) | S-adenosyl-L-methionine [endoplasmic reticulum membrane] + phosphatidyl-N,N-dimethylethanolamine (1-16:0, 2-16:1) [endoplasmic reticulum membrane] + 3.9683e-05 prot_A0A0A8LCM1 [cytoplasm] => H+ [endoplasmic reticulum membrane] + S-adenosyl-L-homocysteine [endoplasmic reticulum membrane] + phosphatidylcholine (1-16:0, 2-16:1) [endoplasmic reticulum membrane] | several | - | OPI3 [A0A0A8LCM1_9SACH] | -
PC phospholipase B (1-16:0, 2-16:1), ER membrane (No1) | H2O [endoplasmic reticulum membrane] + phosphatidylcholine (1-16:0, 2-16:1) [endoplasmic reticulum membrane] + 1.4065e-07 prot_A0A0A8L0A3 [cytoplasm] => H+ [endoplasmic reticulum membrane] + palmitoleate [endoplasmic reticulum membrane] + 1-acylglycerophosphocholine (16:0) [endoplasmic reticulum membrane] | several | - | NTE1 [A0A0A8L0A3_9SACH] | -
PE methyltransferase (1-16:0, 2-16:1), ER membrane (No2) | pmet_r_2488 [endoplasmic reticulum membrane] + 3.9683e-05 prot_A0A0A8LCM1 [cytoplasm] => H+ [endoplasmic reticulum membrane] + S-adenosyl-L-homocysteine [endoplasmic reticulum membrane] + phosphatidyl-N-methylethanolamine (1-16:0, 2-16:1) [endoplasmic reticulum membrane] | several | - | OPI3 [A0A0A8LCM1_9SACH] | -
cholinephosphotransferase (1-16:0, 2-16:1), ER membrane | diglyceride (1-16:0, 2-16:1) + CDP-choline => H+ + CMP + phosphatidylcholine (1-16:0, 2-16:1) | endoplasmic reticulum membrane | 2.7.8.1, 2.7.8.2 | EPT1 [YHR123W] or CPT1 [A0A0A8LDR5_9SACH] | -
1-acyl-sn-glycerol-3-phosphate acyltransferase (1-16:0, 2-18:1), ER membrane (arm) | oleoyl-CoA + 1-acyl-sn-glycerol 3-phosphate (16:0) => pmet_r_2333 | endoplasmic reticulum membrane | - | SLC1 [A0A0A8L7D0_9SACH] or ALE1 [A0A0A8LDD9_9SACH] | -
1-acyl-sn-glycerol-3-phosphate acyltransferase (1-16:0, 2-18:1), ER membrane (No1) | pmet_r_2333 [endoplasmic reticulum membrane] + 0.0037037 prot_A0A0A8L7D0 [cytoplasm] => coenzyme A [endoplasmic reticulum membrane] + phosphatidate (1-16:0, 2-18:1) [endoplasmic reticulum membrane] | several | - | SLC1 [A0A0A8L7D0_9SACH] | -
1-acyl-sn-glycerol-3-phosphate acyltransferase (1-16:0, 2-18:1), ER membrane (No2) | pmet_r_2333 [endoplasmic reticulum membrane] + 0.0037037 prot_A0A0A8LDD9 [cytoplasm] => coenzyme A [endoplasmic reticulum membrane] + phosphatidate (1-16:0, 2-18:1) [endoplasmic reticulum membrane] | several | - | ALE1 [A0A0A8LDD9_9SACH] | -
glycerol-3-phosphate acyltransferase (16:1), ER membrane | palmitoleoyl-CoA(4-) + glycerol 3-phosphate => coenzyme A + 1-acyl-sn-glycerol 3-phosphate (16:1) | endoplasmic reticulum membrane | 2.3.1.15, 2.3.1.42 | SCT1 [A0A0A8L4Z5_9SACH] or GPT2 [YKR067W] | -
1-acyl-sn-glycerol-3-phosphate acyltransferase (1-16:1, 2-16:1), ER membrane | palmitoleoyl-CoA(4-) + 1-acyl-sn-glycerol 3-phosphate (16:1) => coenzyme A + phosphatidate (1-16:1, 2-16:1) | endoplasmic reticulum membrane | 2.3.1.23, 2.3.1.51 | ALE1 [A0A0A8LDD9_9SACH] | -
1-acyl-sn-glycerol-3-phosphate acyltransferase (1-16:1, 2-18:1), ER membrane (arm) | oleoyl-CoA + 1-acyl-sn-glycerol 3-phosphate (16:1) => pmet_r_2335 | endoplasmic reticulum membrane | - | SLC1 [A0A0A8L7D0_9SACH] or ALE1 [A0A0A8LDD9_9SACH] | -
1-acyl-sn-glycerol-3-phosphate acyltransferase (1-16:1, 2-18:1), ER membrane (No1) | 0.0037037 prot_A0A0A8L7D0 [cytoplasm] + pmet_r_2335 [endoplasmic reticulum membrane] => coenzyme A [endoplasmic reticulum membrane] + phosphatidate (1-16:1, 2-18:1) [endoplasmic reticulum membrane] | several | - | SLC1 [A0A0A8L7D0_9SACH] | -
1-acyl-sn-glycerol-3-phosphate acyltransferase (1-16:1, 2-18:1), ER membrane (No2) | 0.0037037 prot_A0A0A8LDD9 [cytoplasm] + pmet_r_2335 [endoplasmic reticulum membrane] => coenzyme A [endoplasmic reticulum membrane] + phosphatidate (1-16:1, 2-18:1) [endoplasmic reticulum membrane] | several | - | ALE1 [A0A0A8LDD9_9SACH] | -
glycerol-3-phosphate acyltransferase (18:0), ER membrane | stearoyl-CoA + glycerol 3-phosphate => coenzyme A + 1-acyl-sn-glycerol 3-phosphate (18:0) | endoplasmic reticulum membrane | 2.3.1.15, 2.3.1.42 | GPT2 [YKR067W] | -
1-acyl-sn-glycerol-3-phosphate acyltransferase (1-18:0, 2-16:1), ER membrane | palmitoleoyl-CoA(4-) + 1-acyl-sn-glycerol 3-phosphate (18:0) => coenzyme A + phosphatidate (1-18:0, 2-16:1) | endoplasmic reticulum membrane | 2.3.1.23, 2.3.1.51 | ALE1 [A0A0A8LDD9_9SACH] | -
1-acyl-sn-glycerol-3-phosphate acyltransferase (1-18:0, 2-18:1), ER membrane (arm) | oleoyl-CoA + 1-acyl-sn-glycerol 3-phosphate (18:0) => pmet_r_2337 | endoplasmic reticulum membrane | - | SLC1 [A0A0A8L7D0_9SACH] or ALE1 [A0A0A8LDD9_9SACH] | -
1-acyl-sn-glycerol-3-phosphate acyltransferase (1-18:0, 2-18:1), ER membrane (No1) | 0.0037037 prot_A0A0A8L7D0 [cytoplasm] + pmet_r_2337 [endoplasmic reticulum membrane] => coenzyme A [endoplasmic reticulum membrane] + phosphatidate (1-18:0, 2-18:1) [endoplasmic reticulum membrane] | several | - | SLC1 [A0A0A8L7D0_9SACH] | -
1-acyl-sn-glycerol-3-phosphate acyltransferase (1-18:0, 2-18:1), ER membrane (No2) | 0.0037037 prot_A0A0A8LDD9 [cytoplasm] + pmet_r_2337 [endoplasmic reticulum membrane] => coenzyme A [endoplasmic reticulum membrane] + phosphatidate (1-18:0, 2-18:1) [endoplasmic reticulum membrane] | several | - | ALE1 [A0A0A8LDD9_9SACH] | -
glycerol-3-phosphate acyltransferase (18:1), ER membrane | oleoyl-CoA + glycerol 3-phosphate => coenzyme A + 1-acyl-sn-glycerol 3-phosphate (18:1) | endoplasmic reticulum membrane | 2.3.1.15, 2.3.1.42 | GPT2 [YKR067W] | -
1-acyl-sn-glycerol-3-phosphate acyltransferase (1-18:1, 2-16:1), ER membrane | palmitoleoyl-CoA(4-) + 1-acyl-sn-glycerol 3-phosphate (18:1) => coenzyme A + phosphatidate (1-18:1, 2-16:1) | endoplasmic reticulum membrane | 2.3.1.23, 2.3.1.51 | ALE1 [A0A0A8LDD9_9SACH] | -
1-acyl-sn-glycerol-3-phosphate acyltransferase (1-18:1, 2-18:1), ER membrane (arm) | oleoyl-CoA + 1-acyl-sn-glycerol 3-phosphate (18:1) => pmet_r_2339 | endoplasmic reticulum membrane | - | SLC1 [A0A0A8L7D0_9SACH] or ALE1 [A0A0A8LDD9_9SACH] | -
1-acyl-sn-glycerol-3-phosphate acyltransferase (1-18:1, 2-18:1), ER membrane (No1) | 0.0037037 prot_A0A0A8L7D0 [cytoplasm] + pmet_r_2339 [endoplasmic reticulum membrane] => coenzyme A [endoplasmic reticulum membrane] + phosphatidate (1-18:1, 2-18:1) [endoplasmic reticulum membrane] | several | - | SLC1 [A0A0A8L7D0_9SACH] | -
1-acyl-sn-glycerol-3-phosphate acyltransferase (1-18:1, 2-18:1), ER membrane (No2) | 0.0037037 prot_A0A0A8LDD9 [cytoplasm] + pmet_r_2339 [endoplasmic reticulum membrane] => coenzyme A [endoplasmic reticulum membrane] + phosphatidate (1-18:1, 2-18:1) [endoplasmic reticulum membrane] | several | - | ALE1 [A0A0A8LDD9_9SACH] | -
dihydroxyacetone phosphate acyltransferase (16:0), ER membrane | palmitoyl-CoA + dihydroxyacetone phosphate => coenzyme A + acylglycerone phosphate (16:0) | endoplasmic reticulum membrane | 2.3.1.15, 2.3.1.42 | SCT1 [A0A0A8L4Z5_9SACH] or GPT2 [YKR067W] | -
acyl dhap reductase (16:0), ER membrane | H+ + NADPH + acylglycerone phosphate (16:0) => NADP(+) + 1-acyl-sn-glycerol 3-phosphate (16:0) | endoplasmic reticulum membrane | 1.1.1.101 | AYR1 [A0A0A8L8Y1_9SACH] | -
dihydroxyacetone phosphate acyltransferase (16:1), ER membrane | palmitoleoyl-CoA(4-) + dihydroxyacetone phosphate => coenzyme A + acylglycerone phosphate (16:1) | endoplasmic reticulum membrane | 2.3.1.15, 2.3.1.42 | SCT1 [A0A0A8L4Z5_9SACH] or GPT2 [YKR067W] | -
acyl dhap reductase (16:1), ER membrane | H+ + NADPH + acylglycerone phosphate (16:1) => NADP(+) + 1-acyl-sn-glycerol 3-phosphate (16:1) | endoplasmic reticulum membrane | 1.1.1.101 | AYR1 [A0A0A8L8Y1_9SACH] | -
dihydroxyacetone phosphate acyltransferase (18:0), ER membrane | stearoyl-CoA + dihydroxyacetone phosphate => coenzyme A + acylglycerone phosphate (18:0) | endoplasmic reticulum membrane | 2.3.1.15, 2.3.1.42 | GPT2 [YKR067W] | -
acyl dhap reductase (18:0), ER membrane | H+ + NADPH + acylglycerone phosphate (18:0) => NADP(+) + 1-acyl-sn-glycerol 3-phosphate (18:0) | endoplasmic reticulum membrane | 1.1.1.101 | AYR1 [A0A0A8L8Y1_9SACH] | -
dihydroxyacetone phosphate acyltransferase (18:1), ER membrane | oleoyl-CoA + dihydroxyacetone phosphate => coenzyme A + acylglycerone phosphate (18:1) | endoplasmic reticulum membrane | 2.3.1.15, 2.3.1.42 | GPT2 [YKR067W] | -
acyl dhap reductase (18:1), ER membrane | H+ + NADPH + acylglycerone phosphate (18:1) => NADP(+) + 1-acyl-sn-glycerol 3-phosphate (18:1) | endoplasmic reticulum membrane | 1.1.1.101 | AYR1 [A0A0A8L8Y1_9SACH] | -
glycerol-3-phosphate acyltransferase (16:0), lipid particle | glycerol 3-phosphate + palmitoyl-CoA => coenzyme A + 1-acyl-sn-glycerol 3-phosphate (16:0) | lipid particle | 2.3.1.15, 2.3.1.42 | GPT2 [YKR067W] | -
1-acyl-sn-glycerol-3-phosphate acyltransferase (1-16:0, 2-18:1), lipid particle (arm) | oleoyl-CoA + 1-acyl-sn-glycerol 3-phosphate (16:0) => pmet_r_2340 | lipid particle | - | SLC1 [A0A0A8L7D0_9SACH] or TGL4 [A0A0A8KYY9_9SACH] or TGL5 [YOR081C] | -
1-acyl-sn-glycerol-3-phosphate acyltransferase (1-16:0, 2-18:1), lipid particle (No1) | 0.0037037 prot_A0A0A8L7D0 [cytoplasm] + pmet_r_2340 [lipid particle] => coenzyme A [lipid particle] + phosphatidate (1-16:0, 2-18:1) [lipid particle] | several | - | SLC1 [A0A0A8L7D0_9SACH] | -
1-acyl-sn-glycerol-3-phosphate acyltransferase (1-16:0, 2-18:1), lipid particle (No2) | pmet_r_2340 [lipid particle] + 0.00015579 prot_A0A0A8KYY9 [cytoplasm] => coenzyme A [lipid particle] + phosphatidate (1-16:0, 2-18:1) [lipid particle] | several | - | TGL4 [A0A0A8KYY9_9SACH] | -
glycerol-3-phosphate acyltransferase (16:1), lipid particle | glycerol 3-phosphate + palmitoleoyl-CoA(4-) => coenzyme A + 1-acyl-sn-glycerol 3-phosphate (16:1) | lipid particle | 2.3.1.15, 2.3.1.42 | GPT2 [YKR067W] | -
1-acyl-sn-glycerol-3-phosphate acyltransferase (1-16:1, 2-18:1), lipid particle (arm) | oleoyl-CoA + 1-acyl-sn-glycerol 3-phosphate (16:1) => pmet_r_2341 | lipid particle | - | SLC1 [A0A0A8L7D0_9SACH] or TGL4 [A0A0A8KYY9_9SACH] or TGL5 [YOR081C] | -
1-acyl-sn-glycerol-3-phosphate acyltransferase (1-16:1, 2-18:1), lipid particle (No1) | 0.0037037 prot_A0A0A8L7D0 [cytoplasm] + pmet_r_2341 [lipid particle] => coenzyme A [lipid particle] + phosphatidate (1-16:1, 2-18:1) [lipid particle] | several | - | SLC1 [A0A0A8L7D0_9SACH] | -
1-acyl-sn-glycerol-3-phosphate acyltransferase (1-16:1, 2-18:1), lipid particle (No2) | 0.00015579 prot_A0A0A8KYY9 [cytoplasm] + pmet_r_2341 [lipid particle] => coenzyme A [lipid particle] + phosphatidate (1-16:1, 2-18:1) [lipid particle] | several | - | TGL4 [A0A0A8KYY9_9SACH] | -
glycerol-3-phosphate acyltransferase (18:0), lipid particle | glycerol 3-phosphate + stearoyl-CoA => coenzyme A + 1-acyl-sn-glycerol 3-phosphate (18:0) | lipid particle | 2.3.1.15, 2.3.1.42 | GPT2 [YKR067W] | -
1-acyl-sn-glycerol-3-phosphate acyltransferase (1-18:0, 2-18:1), lipid particle (arm) | oleoyl-CoA + 1-acyl-sn-glycerol 3-phosphate (18:0) => pmet_r_2342 | lipid particle | - | SLC1 [A0A0A8L7D0_9SACH] or TGL4 [A0A0A8KYY9_9SACH] or TGL5 [YOR081C] | -
1-acyl-sn-glycerol-3-phosphate acyltransferase (1-18:0, 2-18:1), lipid particle (No1) | 0.0037037 prot_A0A0A8L7D0 [cytoplasm] + pmet_r_2342 [lipid particle] => coenzyme A [lipid particle] + phosphatidate (1-18:0, 2-18:1) [lipid particle] | several | - | SLC1 [A0A0A8L7D0_9SACH] | -
1-acyl-sn-glycerol-3-phosphate acyltransferase (1-18:0, 2-18:1), lipid particle (No2) | 0.00015579 prot_A0A0A8KYY9 [cytoplasm] + pmet_r_2342 [lipid particle] => coenzyme A [lipid particle] + phosphatidate (1-18:0, 2-18:1) [lipid particle] | several | - | TGL4 [A0A0A8KYY9_9SACH] | -
glycerol-3-phosphate acyltransferase (18:1), lipid particle | glycerol 3-phosphate + oleoyl-CoA => coenzyme A + 1-acyl-sn-glycerol 3-phosphate (18:1) | lipid particle | 2.3.1.15, 2.3.1.42 | GPT2 [YKR067W] | -
1-acyl-sn-glycerol-3-phosphate acyltransferase (1-18:1, 2-18:1), lipid particle (arm) | oleoyl-CoA + 1-acyl-sn-glycerol 3-phosphate (18:1) => pmet_r_2343 | lipid particle | - | SLC1 [A0A0A8L7D0_9SACH] or TGL4 [A0A0A8KYY9_9SACH] or TGL5 [YOR081C] | -
1-acyl-sn-glycerol-3-phosphate acyltransferase (1-18:1, 2-18:1), lipid particle (No1) | 0.0037037 prot_A0A0A8L7D0 [cytoplasm] + pmet_r_2343 [lipid particle] => coenzyme A [lipid particle] + phosphatidate (1-18:1, 2-18:1) [lipid particle] | several | - | SLC1 [A0A0A8L7D0_9SACH] | -
1-acyl-sn-glycerol-3-phosphate acyltransferase (1-18:1, 2-18:1), lipid particle (No2) | 0.00015579 prot_A0A0A8KYY9 [cytoplasm] + pmet_r_2343 [lipid particle] => coenzyme A [lipid particle] + phosphatidate (1-18:1, 2-18:1) [lipid particle] | several | - | TGL4 [A0A0A8KYY9_9SACH] | -
dihydroxyacetone phosphate acyltransferase (16:0), lipid particle | dihydroxyacetone phosphate + palmitoyl-CoA => coenzyme A + acylglycerone phosphate (16:0) | lipid particle | 2.3.1.15, 2.3.1.42 | GPT2 [YKR067W] | -
acyl dhap reductase (16:0), lipid particle | H+ + acylglycerone phosphate (16:0) + NADPH => 1-acyl-sn-glycerol 3-phosphate (16:0) + NADP(+) | lipid particle | 1.1.1.101 | AYR1 [A0A0A8L8Y1_9SACH] | -
dihydroxyacetone phosphate acyltransferase (16:1), lipid particle | dihydroxyacetone phosphate + palmitoleoyl-CoA(4-) => coenzyme A + acylglycerone phosphate (16:1) | lipid particle | 2.3.1.15, 2.3.1.42 | GPT2 [YKR067W] | -
acyl dhap reductase (16:1), lipid particle | H+ + acylglycerone phosphate (16:1) + NADPH => 1-acyl-sn-glycerol 3-phosphate (16:1) + NADP(+) | lipid particle | 1.1.1.101 | AYR1 [A0A0A8L8Y1_9SACH] | -
dihydroxyacetone phosphate acyltransferase (18:0), lipid particle | dihydroxyacetone phosphate + stearoyl-CoA => coenzyme A + acylglycerone phosphate (18:0) | lipid particle | 2.3.1.15, 2.3.1.42 | GPT2 [YKR067W] | -
acyl dhap reductase (18:0), lipid particle | H+ + acylglycerone phosphate (18:0) + NADPH => 1-acyl-sn-glycerol 3-phosphate (18:0) + NADP(+) | lipid particle | 1.1.1.101 | AYR1 [A0A0A8L8Y1_9SACH] | -
dihydroxyacetone phosphate acyltransferase (18:1), lipid particle | dihydroxyacetone phosphate + oleoyl-CoA => coenzyme A + acylglycerone phosphate (18:1) | lipid particle | 2.3.1.15, 2.3.1.42 | GPT2 [YKR067W] | -
acyl dhap reductase (18:1), lipid particle | H+ + acylglycerone phosphate (18:1) + NADPH => 1-acyl-sn-glycerol 3-phosphate (18:1) + NADP(+) | lipid particle | 1.1.1.101 | AYR1 [A0A0A8L8Y1_9SACH] | -
PC phospholipase B (1-16:0, 2-16:1), cell envelope | phosphatidylcholine (1-16:0, 2-16:1) + H2O => H+ + 1-acylglycerophosphocholine (16:0) + palmitoleate | cell envelope | 3.1.1.5 | PLB1 [YMR008C] | -
LPC phospholipase B (16:0), cell envelope | H2O + 1-acylglycerophosphocholine (16:0) => H+ + sn-glycero-3-phosphocholine + palmitate | cell envelope | 3.1.1.5 | PLB1 [YMR008C] | -
PC phospholipase B (1-16:1, 2-16:1), cell envelope | H2O + phosphatidylcholine (1-16:1, 2-16:1) => H+ + palmitoleate + 1-acylglycerophosphocholine (16:1) | cell envelope | 3.1.1.5 | PLB1 [YMR008C] | -
LPC phospholipase B (16:1), cell envelope | H2O + 1-acylglycerophosphocholine (16:1) => H+ + sn-glycero-3-phosphocholine + palmitoleate | cell envelope | 3.1.1.5 | PLB1 [YMR008C] | -
PC phospholipase B (1-18:0, 2-16:1), cell envelope | H2O + phosphatidylcholine (1-18:0, 2-16:1) => H+ + palmitoleate + 1-acylglycerophosphocholine (18:0) | cell envelope | 3.1.1.5 | PLB1 [YMR008C] | -
LPC phospholipase B (18:0), cell envelope | H2O + 1-acylglycerophosphocholine (18:0) => H+ + sn-glycero-3-phosphocholine + stearate | cell envelope | 3.1.1.5 | PLB1 [YMR008C] | -
PC phospholipase B (1-18:1, 2-16:1), cell envelope | H2O + phosphatidylcholine (1-18:1, 2-16:1) => H+ + palmitoleate + 1-acylglycerophosphocholine (18:1) | cell envelope | 3.1.1.5 | PLB1 [YMR008C] | -
LPC phospholipase B (18:1), cell envelope | H2O + 1-acylglycerophosphocholine (18:1) => H+ + sn-glycero-3-phosphocholine + oleate | cell envelope | 3.1.1.5 | PLB1 [YMR008C] | -
PC phospholipase B (1-16:0, 2-18:1), cell envelope | H2O + phosphatidylcholine (1-16:0, 2-18:1) => H+ + 1-acylglycerophosphocholine (16:0) + oleate | cell envelope | 3.1.1.5 | PLB1 [YMR008C] | -
PC phospholipase B (1-16:1, 2-18:1), cell envelope | H2O + phosphatidylcholine (1-16:1, 2-18:1) => H+ + 1-acylglycerophosphocholine (16:1) + oleate | cell envelope | 3.1.1.5 | PLB1 [YMR008C] | -
PC phospholipase B (1-18:0, 2-18:1), cell envelope | H2O + phosphatidylcholine (1-18:0, 2-18:1) => H+ + 1-acylglycerophosphocholine (18:0) + oleate | cell envelope | 3.1.1.5 | PLB1 [YMR008C] | -
PC phospholipase B (1-18:1, 2-18:1), cell envelope | H2O + phosphatidylcholine (1-18:1, 2-18:1) => H+ + 1-acylglycerophosphocholine (18:1) + oleate | cell envelope | 3.1.1.5 | PLB1 [YMR008C] | -
PI phospholipase B (1-16:0, 2-16:1), cell envelope | 1-phosphatidyl-1D-myo-inositol (1-16:0, 2-16:1) + H2O => H+ + palmitoleate + 1-acylglycerophosphoinositol (16:0) | cell envelope | 3.1.1.5 | PLB3 [YOL011W] | -
LPI phospholipase B (16:0), cell envelope | H2O + 1-acylglycerophosphoinositol (16:0) => H+ + palmitate + 1-(sn-glycero-3-phospho)-1D-myo-inositol | cell envelope | 3.1.1.5 | PLB3 [YOL011W] | -
PI phospholipase B (1-16:1, 2-16:1), cell envelope | 1-phosphatidyl-1D-myo-inositol (1-16:1, 2-16:1) + H2O => H+ + palmitoleate + 1-acylglycerophosphoinositol (16:1) | cell envelope | 3.1.1.5 | PLB3 [YOL011W] | -
LPI phospholipase B (16:1), cell envelope | H2O + 1-acylglycerophosphoinositol (16:1) => H+ + palmitoleate + 1-(sn-glycero-3-phospho)-1D-myo-inositol | cell envelope | 3.1.1.5 | PLB3 [YOL011W] | -
PI phospholipase B (1-18:0, 2-16:1), cell envelope | 1-phosphatidyl-1D-myo-inositol (1-18:0, 2-16:1) + H2O => H+ + palmitoleate + 1-acylglycerophosphoinositol (18:0) | cell envelope | 3.1.1.5 | PLB3 [YOL011W] | -
LPI phospholipase B (18:0), cell envelope | H2O + 1-acylglycerophosphoinositol (18:0) => H+ + stearate + 1-(sn-glycero-3-phospho)-1D-myo-inositol | cell envelope | 3.1.1.5 | PLB3 [YOL011W] | -
PI phospholipase B (1-18:1, 2-16:1), cell envelope | 1-phosphatidyl-1D-myo-inositol (1-18:1, 2-16:1) + H2O => H+ + palmitoleate + 1-acylglycerophosphoinositol (18:1) | cell envelope | 3.1.1.5 | PLB3 [YOL011W] | -
LPI phospholipase B (18:1), cell envelope | H2O + 1-acylglycerophosphoinositol (18:1) => H+ + oleate + 1-(sn-glycero-3-phospho)-1D-myo-inositol | cell envelope | 3.1.1.5 | PLB3 [YOL011W] | -
PI phospholipase B (1-16:0, 2-18:1), cell envelope | 1-phosphatidyl-1D-myo-inositol (1-16:0, 2-18:1) + H2O => H+ + oleate + 1-acylglycerophosphoinositol (16:0) | cell envelope | 3.1.1.5 | PLB3 [YOL011W] | -
PI phospholipase B (1-16:1, 2-18:1), cell envelope | 1-phosphatidyl-1D-myo-inositol (1-16:1, 2-18:1) + H2O => H+ + oleate + 1-acylglycerophosphoinositol (16:1) | cell envelope | 3.1.1.5 | PLB3 [YOL011W] | -
PI phospholipase B (1-18:0, 2-18:1), cell envelope | 1-phosphatidyl-1D-myo-inositol (1-18:0, 2-18:1) + H2O => H+ + oleate + 1-acylglycerophosphoinositol (18:0) | cell envelope | 3.1.1.5 | PLB3 [YOL011W] | -
PI phospholipase B (1-18:1, 2-18:1), cell envelope | 1-phosphatidyl-1D-myo-inositol (1-18:1, 2-18:1) + H2O => H+ + oleate + 1-acylglycerophosphoinositol (18:1) | cell envelope | 3.1.1.5 | PLB3 [YOL011W] | -
DGPP phosphatase (1-16:0, 2-16:1), vacuolar membrane | H2O + 1,2-diacylglycerol 3-diphosphate (1-16:0, 2-16:1) => phosphatidate (1-16:0, 2-16:1) + phosphate + H+ | vacuolar membrane | 3.1.3.4, 3.1.3.81 | DPP1 [A0A0A8L2W6_9SACH] | -
PA phosphatase (1-16:0, 2-16:1), vacuolar membrane | phosphatidate (1-16:0, 2-16:1) + H2O => phosphate + diglyceride (1-16:0, 2-16:1) | vacuolar membrane | 3.1.3.4, 3.1.3.81 | DPP1 [A0A0A8L2W6_9SACH] | -
DGPP phosphatase (1-16:1, 2-16:1), vacuolar membrane | H2O + 1,2-diacylglycerol 3-diphosphate (1-16:1, 2-16:1) => phosphate + phosphatidate (1-16:1, 2-16:1) + H+ | vacuolar membrane | 3.1.3.4, 3.1.3.81 | DPP1 [A0A0A8L2W6_9SACH] | -
PA phosphatase (1-16:1, 2-16:1), vacuolar membrane | H2O + phosphatidate (1-16:1, 2-16:1) => phosphate + diglyceride (1-16:1, 2-16:1) | vacuolar membrane | 3.1.3.4, 3.1.3.81 | DPP1 [A0A0A8L2W6_9SACH] | -
DGPP phosphatase (1-18:0, 2-16:1), vacuolar membrane | H2O + 1,2-diacylglycerol 3-diphosphate (1-18:0, 2-16:1) => phosphate + phosphatidate (1-18:0, 2-16:1) + H+ | vacuolar membrane | 3.1.3.4, 3.1.3.81 | DPP1 [A0A0A8L2W6_9SACH] | -
PA phosphatase (1-18:0, 2-16:1), vacuolar membrane | H2O + phosphatidate (1-18:0, 2-16:1) => phosphate + diglyceride (1-18:0, 2-16:1) | vacuolar membrane | 3.1.3.4, 3.1.3.81 | DPP1 [A0A0A8L2W6_9SACH] | -
DGPP phosphatase (1-18:1, 2-16:1), vacuolar membrane | H2O + 1,2-diacylglycerol 3-diphosphate (1-18:1, 2-16:1) => phosphate + phosphatidate (1-18:1, 2-16:1) + H+ | vacuolar membrane | 3.1.3.4, 3.1.3.81 | DPP1 [A0A0A8L2W6_9SACH] | -
PA phosphatase (1-18:1, 2-16:1), vacuolar membrane | H2O + phosphatidate (1-18:1, 2-16:1) => phosphate + diglyceride (1-18:1, 2-16:1) | vacuolar membrane | 3.1.3.4, 3.1.3.81 | DPP1 [A0A0A8L2W6_9SACH] | -
DGPP phosphatase (1-16:0, 2-18:1), vacuolar membrane | H2O + 1,2-diacylglycerol 3-diphosphate (1-16:0, 2-18:1) => phosphate + phosphatidate (1-16:0, 2-18:1) + H+ | vacuolar membrane | 3.1.3.4, 3.1.3.81 | DPP1 [A0A0A8L2W6_9SACH] | -
PA phosphatase (1-16:0, 2-18:1), vacuolar membrane | H2O + phosphatidate (1-16:0, 2-18:1) => phosphate + diglyceride (1-16:0, 2-18:1) | vacuolar membrane | 3.1.3.4, 3.1.3.81 | DPP1 [A0A0A8L2W6_9SACH] | -
DGPP phosphatase (1-16:1, 2-18:1), vacuolar membrane | H2O + 1,2-diacylglycerol 3-diphosphate (1-16:1, 2-18:1) => phosphate + phosphatidate (1-16:1, 2-18:1) + H+ | vacuolar membrane | 3.1.3.4, 3.1.3.81 | DPP1 [A0A0A8L2W6_9SACH] | -
PA phosphatase (1-16:1, 2-18:1), vacuolar membrane | H2O + phosphatidate (1-16:1, 2-18:1) => phosphate + diglyceride (1-16:1, 2-18:1) | vacuolar membrane | 3.1.3.4, 3.1.3.81 | DPP1 [A0A0A8L2W6_9SACH] | -
DGPP phosphatase (1-18:0, 2-18:1), vacuolar membrane | H2O + 1,2-diacylglycerol 3-diphosphate (1-18:0, 2-18:1) => phosphate + phosphatidate (1-18:0, 2-18:1) + H+ | vacuolar membrane | 3.1.3.4, 3.1.3.81 | DPP1 [A0A0A8L2W6_9SACH] | -
PA phosphatase (1-18:0, 2-18:1), vacuolar membrane | H2O + phosphatidate (1-18:0, 2-18:1) => phosphate + diglyceride (1-18:0, 2-18:1) | vacuolar membrane | 3.1.3.4, 3.1.3.81 | DPP1 [A0A0A8L2W6_9SACH] | -
DGPP phosphatase (1-18:1, 2-18:1), vacuolar membrane | H2O + 1,2-diacylglycerol 3-diphosphate (1-18:1, 2-18:1) => phosphate + phosphatidate (1-18:1, 2-18:1) + H+ | vacuolar membrane | 3.1.3.4, 3.1.3.81 | DPP1 [A0A0A8L2W6_9SACH] | -
PA phosphatase (1-18:1, 2-18:1), vacuolar membrane | H2O + phosphatidate (1-18:1, 2-18:1) => phosphate + diglyceride (1-18:1, 2-18:1) | vacuolar membrane | 3.1.3.4, 3.1.3.81 | DPP1 [A0A0A8L2W6_9SACH] | -
lysoPA phosphatase (16:0), vacuolar membrane | H2O + 1-acyl-sn-glycerol 3-phosphate (16:0) => phosphate + 1-monoglyceride (16:0) | vacuolar membrane | 3.1.3.4, 3.1.3.81 | DPP1 [A0A0A8L2W6_9SACH] | -
lysoPA phosphatase (16:1), vacuolar membrane | H2O + 1-acyl-sn-glycerol 3-phosphate (16:1) => phosphate + 1-monoglyceride (16:1) | vacuolar membrane | 3.1.3.4, 3.1.3.81 | DPP1 [A0A0A8L2W6_9SACH] | -
lysoPA phosphatase (18:0), vacuolar membrane | H2O + 1-acyl-sn-glycerol 3-phosphate (18:0) => phosphate + 1-monoglyceride (18:0) | vacuolar membrane | 3.1.3.4, 3.1.3.81 | DPP1 [A0A0A8L2W6_9SACH] | -
lysoPA phosphatase (18:1), vacuolar membrane | H2O + 1-acyl-sn-glycerol 3-phosphate (18:1) => phosphate + 1-monoglyceride (18:1) | vacuolar membrane | 3.1.3.4, 3.1.3.81 | DPP1 [A0A0A8L2W6_9SACH] | -
glycerol-3-phosphate dehydrogenase (NAD) (No1) | dihydroxyacetone phosphate + H+ + NADH + 7.1225e-07 prot_A0A0A8L3Z2 => glycerol 3-phosphate + NAD | cytoplasm | - | GPD2 [A0A0A8L3Z2_9SACH] | -
PS decarboxylase (1-16:0, 2-16:1), mitochondrial membrane (No1) | H+ [mitochondrial membrane] + phosphatidyl-L-serine (1-16:0, 2-16:1) [mitochondrial membrane] + 0.0052083 prot_A0A0A8L5X8 [cytoplasm] => carbon dioxide [mitochondrial membrane] + phosphatidylethanolamine (1-16:0, 2-16:1) [mitochondrial membrane] | several | - | PSD1 [A0A0A8L5X8_9SACH] | -
PS decarboxylase (1-16:1, 2-16:1), mitochondrial membrane (No1) | H+ [mitochondrial membrane] + phosphatidyl-L-serine (1-16:1, 2-16:1) [mitochondrial membrane] + 0.0052083 prot_A0A0A8L5X8 [cytoplasm] => carbon dioxide [mitochondrial membrane] + phosphatidylethanolamine (1-16:1, 2-16:1) [mitochondrial membrane] | several | - | PSD1 [A0A0A8L5X8_9SACH] | -
PS decarboxylase (1-18:0, 2-16:1), mitochondrial membrane (No1) | H+ [mitochondrial membrane] + phosphatidyl-L-serine (1-18:0, 2-16:1) [mitochondrial membrane] + 0.0052083 prot_A0A0A8L5X8 [cytoplasm] => carbon dioxide [mitochondrial membrane] + phosphatidylethanolamine (1-18:0, 2-16:1) [mitochondrial membrane] | several | - | PSD1 [A0A0A8L5X8_9SACH] | -
PS decarboxylase (1-18:1, 2-16:1), mitochondrial membrane (No1) | H+ [mitochondrial membrane] + phosphatidyl-L-serine (1-18:1, 2-16:1) [mitochondrial membrane] + 0.0052083 prot_A0A0A8L5X8 [cytoplasm] => carbon dioxide [mitochondrial membrane] + phosphatidylethanolamine (1-18:1, 2-16:1) [mitochondrial membrane] | several | - | PSD1 [A0A0A8L5X8_9SACH] | -
PS decarboxylase (1-16:0, 2-18:1), mitochondrial membrane (No1) | H+ [mitochondrial membrane] + phosphatidyl-L-serine (1-16:0, 2-18:1) [mitochondrial membrane] + 0.0052083 prot_A0A0A8L5X8 [cytoplasm] => carbon dioxide [mitochondrial membrane] + phosphatidylethanolamine (1-16:0, 2-18:1) [mitochondrial membrane] | several | - | PSD1 [A0A0A8L5X8_9SACH] | -
PS decarboxylase (1-16:1, 2-18:1), mitochondrial membrane (No1) | H+ [mitochondrial membrane] + phosphatidyl-L-serine (1-16:1, 2-18:1) [mitochondrial membrane] + 0.0052083 prot_A0A0A8L5X8 [cytoplasm] => carbon dioxide [mitochondrial membrane] + phosphatidylethanolamine (1-16:1, 2-18:1) [mitochondrial membrane] | several | - | PSD1 [A0A0A8L5X8_9SACH] | -
PS decarboxylase (1-18:0, 2-18:1), mitochondrial membrane (No1) | H+ [mitochondrial membrane] + phosphatidyl-L-serine (1-18:0, 2-18:1) [mitochondrial membrane] + 0.0052083 prot_A0A0A8L5X8 [cytoplasm] => carbon dioxide [mitochondrial membrane] + phosphatidylethanolamine (1-18:0, 2-18:1) [mitochondrial membrane] | several | - | PSD1 [A0A0A8L5X8_9SACH] | -
PS decarboxylase (1-18:1, 2-18:1), mitochondrial membrane (No1) | H+ [mitochondrial membrane] + phosphatidyl-L-serine (1-18:1, 2-18:1) [mitochondrial membrane] + 0.0052083 prot_A0A0A8L5X8 [cytoplasm] => carbon dioxide [mitochondrial membrane] + phosphatidylethanolamine (1-18:1, 2-18:1) [mitochondrial membrane] | several | - | PSD1 [A0A0A8L5X8_9SACH] | -
PS decarboxylase (1-16:0, 2-16:1), Golgi membrane (No1) | phosphatidyl-L-serine (1-16:0, 2-16:1) [Golgi membrane] + H+ [Golgi membrane] + 0.0052083 prot_A0A0A8LAY8 [cytoplasm] => carbon dioxide [Golgi membrane] + phosphatidylethanolamine (1-16:0, 2-16:1) [Golgi membrane] | several | - | PSD2 [A0A0A8LAY8_9SACH] | -
PS decarboxylase (1-16:1, 2-16:1), Golgi membrane (No1) | H+ [Golgi membrane] + phosphatidyl-L-serine (1-16:1, 2-16:1) [Golgi membrane] + 0.0052083 prot_A0A0A8LAY8 [cytoplasm] => carbon dioxide [Golgi membrane] + phosphatidylethanolamine (1-16:1, 2-16:1) [Golgi membrane] | several | - | PSD2 [A0A0A8LAY8_9SACH] | -
PS decarboxylase (1-18:0, 2-16:1), Golgi membrane (No1) | H+ [Golgi membrane] + phosphatidyl-L-serine (1-18:0, 2-16:1) [Golgi membrane] + 0.0052083 prot_A0A0A8LAY8 [cytoplasm] => carbon dioxide [Golgi membrane] + phosphatidylethanolamine (1-18:0, 2-16:1) [Golgi membrane] | several | - | PSD2 [A0A0A8LAY8_9SACH] | -
PS decarboxylase (1-18:1, 2-16:1), Golgi membrane (No1) | H+ [Golgi membrane] + phosphatidyl-L-serine (1-18:1, 2-16:1) [Golgi membrane] + 0.0052083 prot_A0A0A8LAY8 [cytoplasm] => carbon dioxide [Golgi membrane] + phosphatidylethanolamine (1-18:1, 2-16:1) [Golgi membrane] | several | - | PSD2 [A0A0A8LAY8_9SACH] | -
PS decarboxylase (1-16:0, 2-18:1), Golgi membrane (No1) | H+ [Golgi membrane] + phosphatidyl-L-serine (1-16:0, 2-18:1) [Golgi membrane] + 0.0052083 prot_A0A0A8LAY8 [cytoplasm] => carbon dioxide [Golgi membrane] + phosphatidylethanolamine (1-16:0, 2-18:1) [Golgi membrane] | several | - | PSD2 [A0A0A8LAY8_9SACH] | -
PS decarboxylase (1-16:1, 2-18:1), Golgi membrane (No1) | H+ [Golgi membrane] + phosphatidyl-L-serine (1-16:1, 2-18:1) [Golgi membrane] + 0.0052083 prot_A0A0A8LAY8 [cytoplasm] => carbon dioxide [Golgi membrane] + phosphatidylethanolamine (1-16:1, 2-18:1) [Golgi membrane] | several | - | PSD2 [A0A0A8LAY8_9SACH] | -
PS decarboxylase (1-18:0, 2-18:1), Golgi membrane (No1) | H+ [Golgi membrane] + phosphatidyl-L-serine (1-18:0, 2-18:1) [Golgi membrane] + 0.0052083 prot_A0A0A8LAY8 [cytoplasm] => carbon dioxide [Golgi membrane] + phosphatidylethanolamine (1-18:0, 2-18:1) [Golgi membrane] | several | - | PSD2 [A0A0A8LAY8_9SACH] | -
PS decarboxylase (1-18:1, 2-18:1), Golgi membrane (No1) | H+ [Golgi membrane] + phosphatidyl-L-serine (1-18:1, 2-18:1) [Golgi membrane] + 0.0052083 prot_A0A0A8LAY8 [cytoplasm] => carbon dioxide [Golgi membrane] + phosphatidylethanolamine (1-18:1, 2-18:1) [Golgi membrane] | several | - | PSD2 [A0A0A8LAY8_9SACH] | -
PS decarboxylase (1-16:0, 2-16:1), vacuolar membrane (No1) | phosphatidyl-L-serine (1-16:0, 2-16:1) [vacuolar membrane] + H+ [vacuolar membrane] + 0.0052083 prot_A0A0A8LAY8 [cytoplasm] => carbon dioxide [vacuolar membrane] + phosphatidylethanolamine (1-16:0, 2-16:1) [vacuolar membrane] | several | - | PSD2 [A0A0A8LAY8_9SACH] | -
PS decarboxylase (1-16:1, 2-16:1), vacuolar membrane (No1) | H+ [vacuolar membrane] + phosphatidyl-L-serine (1-16:1, 2-16:1) [vacuolar membrane] + 0.0052083 prot_A0A0A8LAY8 [cytoplasm] => carbon dioxide [vacuolar membrane] + phosphatidylethanolamine (1-16:1, 2-16:1) [vacuolar membrane] | several | - | PSD2 [A0A0A8LAY8_9SACH] | -

Subsystem: Glycerophospholipid metabolism